Achromobacter xylosoxidans GCA_034424905.1 (cristalzucsd/Achromobacter_xylosoxidans), a genome-scale metabolic model of Achromobacter xylosoxidans: subsystems with one or two reactions
The model file names no subsystems; reactions are grouped by the subsystem or pathway that their identifiers have in BiGG, VMH, KEGG or MetaCyc, so a group may be only a fragment of its pathway.

Butanoate metabolism
1. HCO3 equilibration reaction, EC 4.2.1.1
   H2O + CO2 <-> H+ + Bicarbonate  (cytoplasm)
   Genes: G_MDZ5629708__46__1 [MDZ5629708.1] or G_MDZ5628388__46__1 [MDZ5628388.1]

Nucleotides and nucleic acids
1. Uricase, EC 1.7.3.3
   O2 + 2 H2O + Urate -> Hydrogen peroxide + CO2 + Allantoin  (cytoplasm)
   Genes: G_MDZ5629363__46__1 [MDZ5629363.1]

ROS Detoxification
1. Superoxide dismutase, EC 1.15.1.1
   2 H+ + 2 Superoxide anion -> O2 + Hydrogen peroxide  (cytoplasm)
   Genes: G_MDZ5627772__46__1 [MDZ5627772.1] or G_MDZ5627772__46__1 [MDZ5627772.1] or G_MDZ5624155__46__1 [MDZ5624155.1] or G_MDZ5626336__46__1 [MDZ5626336.1]
2. Catalase, EC 1.11.1.21, 1.11.1.6
   2 Hydrogen peroxide -> O2 + 2 H2O  (cytoplasm)
   Genes: G_MDZ5629063__46__1 [MDZ5629063.1] or G_MDZ5628633__46__1 [MDZ5628633.1] or G_MDZ5628633__46__1 [MDZ5628633.1] or G_MDZ5627213__46__1 [MDZ5627213.1] or G_MDZ5627213__46__1 [MDZ5627213.1]

Other Amino Acid Metabolism
1. Choline dehydrogenase, EC 1.1.1.1
   NAD+ + Choline -> H+ + Betaine aldehyde + NADH  (cytoplasm)
   Genes: G_MDZ5624241__46__1 [MDZ5624241.1] or G_MDZ5628157__46__1 [MDZ5628157.1] or G_MDZ5627174__46__1 [MDZ5627174.1]

Alternate Carbon
1. Trans-aconitate methyltransferase, EC 2.1.1.144
   S-Adenosyl-L-methionine + Trans-Aconitate -> S-Adenosyl-L-homocysteine + E-3-carboxy-2-pentenedioate 6-methyl ester  (cytoplasm)
   Genes: G_MDZ5626913__46__1 [MDZ5626913.1]
2. Aconitate isomerase (spontaneous), EC 5.3.3.7
   Trans-Aconitate <-> Cis-Aconitate  (cytoplasm)
   Genes: none (spontaneous)

Biomass and maintenance functions
1. ATP maintenance requirement, EC 3.6.1.5, 3.6.3.34, 3.6.3.20, 3.6.3.53, 3.6.3.8, 3.6.3.32, 3.6.4.12, 3.6.3.48, 3.6.3.40, 3.6.3.9, 3.6.3.23, 3.6.3.22, 3.6.3.54, 3.6.3.1, 3.6.1.8, 3.6.3.29, 3.6.3.17, 3.6.3.50, 3.6.3.39, 3.6.3.19, 3.6.3.4, 3.6.3.35, 3.6.3.16, 3.6.4.4, 3.6.3.37, 3.6.4.8, 3.6.3.31, 3.6.3.6, 3.6.4.5, 3.6.3.52, 3.6.3.2, 3.6.3.14, 3.6.3.51, 3.6.3.25, 3.6.3.38, 3.6.3.33, 3.6.3.43, 3.6.4.10, 3.6.4.13, 3.6.3.3, 3.6.3.10, 3.6.3.24, 3.6.3.44, 3.6.3.15, 3.6.3.5, 3.6.1.3, 3.6.1.15, 3.6.4.2, 3.6.4.3, 3.6.3.42, 3.6.3.11, 3.6.3.28, 3.6.3.30, 3.6.4.1, 3.6.4.11, 3.6.3.47, 3.6.4.6, 3.6.3.36, 3.6.3.21, 3.6.3.12, 3.6.3.18, 3.6.3.26, 3.6.3.27, 3.6.3.7, 3.6.4.9, 3.6.4.7, 3.6.3.46, 3.6.3.41, 3.6.3.49
   ATP + H2O -> H+ + ADP + Phosphate  (cytoplasm)
2. Nucleoside-triphosphatase (ATP), EC 3.6.1.5, 3.6.3.34, 3.6.3.20, 3.6.3.53, 3.6.3.8, 3.6.3.32, 3.6.4.12, 3.6.3.48, 3.6.3.40, 3.6.3.9, 3.6.3.23, 3.6.3.22, 3.6.3.54, 3.6.3.1, 3.6.1.8, 3.6.3.29, 3.6.3.17, 3.6.3.50, 3.6.3.39, 3.6.3.19, 3.6.3.4, 3.6.3.35, 3.6.3.16, 3.6.4.4, 3.6.3.37, 3.6.4.8, 3.6.3.31, 3.6.3.6, 3.6.4.5, 3.6.3.52, 3.6.3.2, 3.6.3.14, 3.6.3.51, 3.6.3.25, 3.6.3.38, 3.6.3.33, 3.6.3.43, 3.6.4.10, 3.6.4.13, 3.6.3.3, 3.6.3.10, 3.6.3.24, 3.6.3.44, 3.6.3.15, 3.6.3.5, 3.6.1.3, 3.6.1.15, 3.6.4.2, 3.6.4.3, 3.6.3.42, 3.6.3.11, 3.6.3.28, 3.6.3.30, 3.6.4.1, 3.6.4.11, 3.6.3.47, 3.6.4.6, 3.6.3.36, 3.6.3.21, 3.6.3.12, 3.6.3.18, 3.6.3.26, 3.6.3.27, 3.6.3.7, 3.6.4.9, 3.6.4.7, 3.6.3.46, 3.6.3.41, 3.6.3.49
   ATP + H2O -> H+ + ADP + Phosphate  (cytoplasm)
   Genes: G_MDZ5625676__46__1 [MDZ5625676.1] or G_MDZ5623952__46__1 [MDZ5623952.1]

Selenoamino acid metabolism
1. Selenophosphate synthase, EC 2.7.9.3
   ATP + H2O + Selenide -> Phosphate + AMP + Selenophosphate  (cytoplasm)
   Genes: G_MDZ5627859__46__1 [MDZ5627859.1]

Cofactor and Prosthetic Group Metabolism
1. Hydrogen peroxide reductase (thioredoxin), EC 1.11.1.15, 1.11.1.16
   Hydrogen peroxide + Reduced thioredoxin -> Oxidized thioredoxin + 2 H2O  (cytoplasm)
   Genes: (G_MDZ5629697__46__1 [MDZ5629697.1] and G_MDZ5629696__46__1 [MDZ5629696.1]) or G_MDZ5625502__46__1 [MDZ5625502.1] or G_MDZ5629185__46__1 [MDZ5629185.1] or G_MDZ5628030__46__1 [MDZ5628030.1] or G_MDZ5624127__46__1 [MDZ5624127.1] or G_MDZ5628012__46__1 [MDZ5628012.1]

Iron uptake and metabolism
1. Flavodoxin reductase (NADPH)
   2 Flavodoxin semi oxidized + NADPH -> 2 Flavodoxin reduced + H+ + NADP+  (cytoplasm)
   Genes: G_MDZ5625356__46__1 [MDZ5625356.1]

Benzoate degradation
1. 3-oxoadipyl-CoA thiolase, EC 2.3.1.16, 2.3.1.174
   3-Oxoadipyl-CoA + CoA -> Acetyl-CoA + Succinyl-CoA  (cytoplasm)
   Genes: G_MDZ5627906__46__1 [MDZ5627906.1] or G_MDZ5628054__46__1 [MDZ5628054.1] or G_MDZ5627782__46__1 [MDZ5627782.1] or G_MDZ5628536__46__1 [MDZ5628536.1] or G_MDZ5628478__46__1 [MDZ5628478.1] or G_MDZ5628471__46__1 [MDZ5628471.1] or G_MDZ5627602__46__1 [MDZ5627602.1] or G_MDZ5629282__46__1 [MDZ5629282.1] or G_MDZ5626475__46__1 [MDZ5626475.1] or G_MDZ5624152__46__1 [MDZ5624152.1]

Terpenoid backbone biosynthesis
1. Hydroxymethylglutaryl-CoA lyase, EC 4.1.3.4
   Hydroxymethylglutaryl CoA -> Acetyl-CoA + Acetoacetate  (cytoplasm)
   Genes: G_MDZ5626431__46__1 [MDZ5626431.1]

Sulfite metabolism
1. Cyanide sulfurtransferase, EC 2.8.1.1
   Hydrogen cyanide + Thiosulfate -> Thiocyanate + H+ + Sulfite  (cytoplasm)
   Genes: G_MDZ5626610__46__1 [MDZ5626610.1] or G_MDZ5626701__46__1 [MDZ5626701.1]

Alternate Carbon and Nitrogen source, Amines and Polyamines Metabolism
1. Betaine-aldehyde dehydrogenase, EC 1.2.1.8
   NADP+ + H2O + Betaine aldehyde -> 2 H+ + Glycine betaine + NADPH  (cytoplasm)
   Genes: G_MDZ5628568__46__1 [MDZ5628568.1]

Glycine, serine and threonine metabolism
1. Betaine-aldehyde dehydrogenase, EC 1.2.1.8
   NAD+ + H2O + Betaine aldehyde -> 2 H+ + Glycine betaine + NADH  (cytoplasm)
   Genes: G_MDZ5628568__46__1 [MDZ5628568.1]

Glutathione metabolism
1. Glutathione peridoxase, EC 1.11.1.9
   2 Reduced glutathione + Hydrogen peroxide -> 2 H2O + Oxidized glutathione  (cytoplasm)
   Genes: G_MDZ5629185__46__1 [MDZ5629185.1]

Riboflavin metabolism
1. Acid phosphatase (FMN), EC 3.1.3.102, 3.1.3.2
   H2O + FMN -> Phosphate + Riboflavin  (cytoplasm)
   Genes: G_MDZ5629375__46__1 [MDZ5629375.1]